One subsystem of 210007.7 (emmamglass/PATHGENN), a genome-scale metabolic model of Streptococcus mutans UA159: 13 reactions and 18 genes.
The model file names no subsystems; reactions are grouped by the subsystem or pathway that their identifiers have in BiGG, VMH, KEGG or MetaCyc, so a group may be only a fragment of its pathway.
Gene identifiers with a prefix, such as snu:SPNA45_01674, appear to be sequence matches in KEGG and can belong to other species.

- 6-Phospho-D-gluconate + NADP <-> NADPH + CO2 + D-Ribulose5-phosphate in the cytosol. Phosphogluconate Dehydrogenase (Decarboxylating) (EC 1.1.1.351, 1.1.1.44), encoded by snu:SPNA45_01674.
- ribose-5-phosphate <-> D-Ribulose5-phosphate in the cytosol. 5-phosphoribose isomerase (EC 5.3.1.6), encoded by smu:SMU_1234 or sde:Sde_0612.
- D-Ribulose5-phosphate <-> D-Xylulose5-phosphate in the cytosol. Erythrose-4-Phosphate Epimerase (EC 5.1.3.1), encoded by smu:SMU_352.
- alpha-D-Ribose 5-phosphate + D-Xylulose5-phosphate <-> Glyceraldehyde3-phosphate + Sedoheptulose7-phosphate in the cytosol. Transketolase (EC 2.2.1.1), encoded by apv:Apar_0129 or smu:SMU_291.
- Glyceraldehyde3-phosphate + Sedoheptulose7-phosphate <-> D-fructose-6-phosphate + D-Erythrose4-phosphate in the cytosol. Transaldolase (EC 2.2.1.2), encoded by sub:SUB0161 or scp:HMPREF0833_11717.
- D-Xylulose5-phosphate + D-Erythrose4-phosphate <-> Glyceraldehyde3-phosphate + 6-O-phosphonato-beta-D-fructofuranose in the cytosol. D-Fructose 6-phosphate:D-glyceraldehyde-3-phosphate glycolaldehyde transferase (EC 2.2.1.1), encoded by apv:Apar_0129 or smu:SMU_291.
- deoxyribose-5-phosphate <-> Acetaldehyde + Glyceraldehyde3-phosphate in the cytosol. 2-Deoxy-D-Ribose-5-Phosphate Acetaldehyde-Lyase (D-Glyceraldehyde-3-Phosphate-Forming) (EC 4.1.2.4), encoded by smu:SMU_1123.
- D-Ribose + ATP <-> ADP + H+ + ribose-5-phosphate in the cytosol. Ribokinase (EC 2.7.1.15), encoded by sera:Ser39006_000710 or prot:BTA34_07815 or mbj:KQ51_01759.
- ATP + ribose-5-phosphate <-> AMP + H+ + PRPP in the cytosol. 5-phosphoribose pyrophosphorylase (EC 2.7.6.1), encoded by smu:SMU_23 or smu:SMU_1050.
- Glycerate + ATP <-> ADP + H+ + 2-Phospho-D-glycerate in the cytosol. ATP:(R)-glycerate 2-phosphotransferase (EC 2.7.1.-, 2.7.1.165, 2.7.1.31), encoded by smu:SMU_1252.
- Ribose 1-phosphate <-> alpha-D-Ribose 5-phosphate in the cytosol. Phosphoglucomutase (EC 5.4.2.2, 5.4.2.7), encoded by smu:SMU_1233 or salx:SALLE_v1c03860 or smu:SMU_1077.
- deoxyribose-1-phosphate <-> deoxyribose-5-phosphate in the cytosol. 2-Deoxy-D-ribose 1-phosphate 1,5-phosphomutase (EC 5.4.2.7), encoded by smu:SMU_1233.
- ADP + H+ + deoxyribose-5-phosphate <-> Thyminose + ATP in the cytosol. Deoxyribokinase (EC 2.7.1.15), encoded by sera:Ser39006_000710 or prot:BTA34_07815 or mbj:KQ51_01759.

Subsystem: Pentose phosphate pathway